One subsystem of ModelinRefCondition_1pyr5c_c (bgoli/cbmpy-dev), a genome-scale metabolic model of an organism or community that the file does not name: 3 reactions.
The model file names no subsystems; reactions are grouped by the subsystem or pathway that their identifiers have in BiGG, VMH, KEGG or MetaCyc, so a group may be only a fragment of its pathway.

1. beta-ketoacyl-ACP synthase, EC 2.3.1.-, 2.3.1.179, 2.3.1.180
   H+ + Malonyl-[acyl-carrier protein] + Acetyl-ACP → CO2 + Acetoacetyl-ACP + acyl carrier protein  (cytosol)

2. Malonyl-CoA-ACP transacylase, EC 2.3.1.-, 2.3.1.0, 2.3.1.39
   acyl carrier protein + Malonyl-CoA ⇌ Malonyl-[acyl-carrier protein] + Coenzyme A  (cytosol)

3. beta-ketoacyl-ACP synthase (2), EC 2.3.1.180
   H+ + Malonyl-[acyl-carrier protein] + Acetyl-CoA → CO2 + Acetoacetyl-ACP + Coenzyme A  (cytosol)

Subsystem: Membrane Lipid Metabolism